# tRNA Charging (SMP0389666)

Organism: Bordetella hinzii OH87 BAL007II
Category: Metabolite Pathway / Metabolic
Propagated by homology from SMP0000820

## Summary
This pathway is a compilation of Escherichia coli tRNA charging reactions involving amino acids transported into the cell. The aminoacyl-tRNA synthetase is an enzyme that attaches the appropriate amino acid onto its tRNA by catalyzing the esterification of a specific cognate amino acid or its precursor to one of all its compatible cognate tRNAs to form an aminoacyl-tRNA, which plays an important role in RNA translation. 20 different Aminoacyl-tRNA synthetases can make 20 different types of aa-tRNA for each amino acid according to the genetic code. This process is called "charging" or "loading" the tRNA with amino acid. Ribosome can transfer the amino acid from tRNA to a growing peptide after the tRNA is charged.